AGORA 1.03 Clostridium innocuum 2959: Pentose and glucuronate interconversions
Organism: Clostridium innocuum 2959
11 reactions and 32 genes.

- D-ribulose 5-phosphate(2-) ⇌ D-Arabinose 5-phosphate in the cytosol. arabinose-5-phosphate isomerase (EC 5.3.1.13), encoded by g.32468.CDS.30 or g.32468.CDS.1580 or g.32468.CDS.998 or g.32468.CDS.67.
- L-arabinitol + Nicotinamide adenine dinucleotide phosphate ⇌ L-arabinose + proton + Nicotinamide adenine dinucleotide phosphate - reduced in the cytosol. L-arabinitol:NADP oxidoreductase, encoded by g.32468.CDS.4836.
- L-arabinose ⇌ L-Ribulose in the cytosol. L-arabinose isomerase (EC 5.3.1.4, 5.3.1.5), encoded by g.32468.CDS.284 or g.32468.CDS.1667 or g.32468.CDS.4030 or g.32468.CDS.4052 or g.32468.CDS.4295 or g.32468.CDS.2050 or g.32468.CDS.703 or g.32468.CDS.876.
- D-Altronate → 2-Dehydro-3-deoxy-D-gluconate + Water in the cytosol. altronate hydrolase (EC 4.2.1.7), encoded by g.32468.CDS.1823.
- D-ribose ⇌ D-ribulose in the cytosol. D ribose aldose ketose isomerase, encoded by g.32468.CDS.158.
- L-Ribulose 5-phosphate ⇌ L-Xylulose 5-phosphate in the cytosol. L-ribulose-5-phosphate 3-epimerase, encoded by 999413.4.peg.1012 or 999413.4.peg.1693 or 999413.4.peg.1694 or 999413.4.peg.2982 or 999413.4.peg.551 or 999413.4.peg.556 or 999413.4.peg.953.
- L-Ribulose 5-phosphate ⇌ D-xylulose 5-phosphate(2-) in the cytosol. L-ribulose-phosphate 4-epimerase (EC 5.1.3.4), encoded by g.32468.CDS.2236 or g.32468.CDS.1526 or g.32468.CDS.1747 or g.32468.CDS.1397.
- Water + 2 Nicotinamide adenine dinucleotide + UDPglucose ⇌ 3 proton + 2 Nicotinamide adenine dinucleotide - reduced + UDP-D-glucuronate in the cytosol. UDPglucoseNAD+ oxidoreductase, encoded by g.32468.CDS.4073.
- aldehydo-D-xylose ⇌ D-xylulose in the cytosol. xylose isomerase (EC 5.3.1.5), encoded by g.32468.CDS.2299 or g.32468.CDS.584 or g.32468.CDS.522 or g.32468.CDS.3287.
- 3-dehydro-L-gulonate + Nicotinamide adenine dinucleotide phosphate ⇌ (4R,5S)-4,5,6-trihydroxy-2,3-dioxohexanoate + proton + Nicotinamide adenine dinucleotide phosphate - reduced in the cytosol. 3-Dehydro-L-gulonate:NAD+ 2-oxidoreductase, encoded by g.32468.CDS.280 or g.32468.CDS.280.
- (4R,5S)-4,5,6-trihydroxy-2,3-dioxohexanoate + proton + Nicotinamide adenine dinucleotide - reduced → 3-dehydro-L-gulonate + Nicotinamide adenine dinucleotide in the cytosol. 2,3 dioxo-L-gulonate reductase (EC 1.1.1.130), encoded by g.32468.CDS.280 or g.32468.CDS.280.

Genes: g.32468.CDS.280, g.32468.CDS.30, g.32468.CDS.1580, g.32468.CDS.998, g.32468.CDS.67, g.32468.CDS.4836, g.32468.CDS.1823, g.32468.CDS.284, g.32468.CDS.1667, g.32468.CDS.4030, g.32468.CDS.4052, g.32468.CDS.4295, g.32468.CDS.2050, g.32468.CDS.703, g.32468.CDS.876, g.32468.CDS.158, 999413.4.peg.1012, 999413.4.peg.1693, 999413.4.peg.1694, 999413.4.peg.2982, 999413.4.peg.551, 999413.4.peg.556, 999413.4.peg.953, g.32468.CDS.2236, g.32468.CDS.1526, g.32468.CDS.1747, g.32468.CDS.1397, g.32468.CDS.4073, g.32468.CDS.2299, g.32468.CDS.584, g.32468.CDS.522, g.32468.CDS.3287